A KEGG organism pathway
Organism: Streptomyces coeruleorubidus (Prokaryotes > Bacteria > Actinomycetota > Streptomyces)
The steps and any description are KEGG's general ones. This genome's genes are matched to them by orthology.

[Reaction sequence 1]
1) Pyruvate => (S)-2-Acetolactate. (S)-2-Acetolactate + CO2 <=> 2 Pyruvate (R00226, EC 2.2.1.6). Catalysed by acetolactate synthase I/II/III large subunit: CP976_16140, CP976_30405; acetolactate synthase I/III small subunit: ilvN (CP976_30410).
2) (S)-2-Acetolactate <=> 3-Hydroxy-3-methyl-2-oxobutanoic acid (R05071, EC 1.1.1.86). Catalysed by ketol-acid reductoisomerase: CP976_04555, ilvC (CP976_30415).
3) 3-Hydroxy-3-methyl-2-oxobutanoic acid => (R)-2,3-Dihydroxy-3-methylbutanoate. (R)-2,3-Dihydroxy-3-methylbutanoate + NADP+ <=> 3-Hydroxy-3-methyl-2-oxobutanoic acid + NADPH + H+ (R04440, EC 1.1.1.86). Catalysed by ketol-acid reductoisomerase: CP976_04555, ilvC.
- Alternative to steps 2-3: (S)-2-Acetolactate => (R)-2,3-Dihydroxy-3-methylbutanoate. (R)-2,3-Dihydroxy-3-methylbutanoate + NADP+ <=> (S)-2-Acetolactate + NADPH + H+ (R04439, EC 1.1.1.86). Catalysed by ketol-acid reductoisomerase: CP976_04555, ilvC.
4) (R)-2,3-Dihydroxy-3-methylbutanoate => 3-Methyl-2-oxobutanoic acid. (R)-2,3-Dihydroxy-3-methylbutanoate <=> 3-Methyl-2-oxobutanoic acid + H2O (R04441, EC 4.2.1.9). Catalysed by dihydroxy-acid dehydratase: CP976_24650.
5) 3-Methyl-2-oxobutanoic acid <=> L-Valine. L-Valine + 2-Oxoglutarate <=> 3-Methyl-2-oxobutanoic acid + L-Glutamate (R01214, EC 2.6.1.42). Catalysed by branched-chain amino acid aminotransferase: CP976_08730, CP976_30495.
6) New starting compound: 2-Oxobutanoate => (S)-2-Aceto-2-hydroxybutanoate. Pyruvate + 2-Oxobutanoate <=> (S)-2-Aceto-2-hydroxybutanoate + CO2 (R08648, EC 2.2.1.6). Catalysed by acetolactate synthase I/II/III large subunit: CP976_16140, CP976_30405; acetolactate synthase I/III small subunit: ilvN.
7) (S)-2-Aceto-2-hydroxybutanoate <=> (R)-3-Hydroxy-3-methyl-2-oxopentanoate (R05069, EC 1.1.1.86). Catalysed by ketol-acid reductoisomerase: CP976_04555, ilvC.
8) (R)-3-Hydroxy-3-methyl-2-oxopentanoate => (R)-2,3-Dihydroxy-3-methylpentanoate. (R)-2,3-Dihydroxy-3-methylpentanoate + NADP+ <=> (R)-3-Hydroxy-3-methyl-2-oxopentanoate + NADPH + H+ (R05068, EC 1.1.1.86). Catalysed by ketol-acid reductoisomerase: CP976_04555, ilvC.
9) (R)-2,3-Dihydroxy-3-methylpentanoate => (S)-3-Methyl-2-oxopentanoic acid. (R)-2,3-Dihydroxy-3-methylpentanoate <=> (S)-3-Methyl-2-oxopentanoic acid + H2O (R05070, EC 4.2.1.9). Catalysed by dihydroxy-acid dehydratase: CP976_24650.
10) (S)-3-Methyl-2-oxopentanoic acid <=> L-Isoleucine. L-Isoleucine + 2-Oxoglutarate <=> (S)-3-Methyl-2-oxopentanoic acid + L-Glutamate (R02199, EC 2.6.1.42). Catalysed by branched-chain amino acid aminotransferase: CP976_08730, CP976_30495.

[Reaction sequence 2]
1) L-Aspartate => 4-Phospho-L-aspartate. ATP + L-Aspartate <=> ADP + 4-Phospho-L-aspartate (R00480, EC 2.7.2.4). Catalysed by aspartate kinase: CP976_23715.
2) 4-Phospho-L-aspartate => L-Aspartate 4-semialdehyde. L-Aspartate 4-semialdehyde + Orthophosphate + NADP+ <=> 4-Phospho-L-aspartate + NADPH + H+ (R02291, EC 1.2.1.11). Catalysed by aspartate-semialdehyde dehydrogenase: CP976_15485, CP976_23720.
3) L-Aspartate 4-semialdehyde => (2S,4S)-4-Hydroxy-2,3,4,5-tetrahydrodipicolinate. L-Aspartate 4-semialdehyde + Pyruvate <=> (2S,4S)-4-Hydroxy-2,3,4,5-tetrahydrodipicolinate + H2O (R10147, EC 4.3.3.7). Catalysed by 4-hydroxy-tetrahydrodipicolinate synthase: CP976_10770, dapA (CP976_10965), CP976_14710, CP976_31520.
4) (2S,4S)-4-Hydroxy-2,3,4,5-tetrahydrodipicolinate => 2,3,4,5-Tetrahydrodipicolinate. 2,3,4,5-Tetrahydrodipicolinate + NAD+ + H2O <=> (2S,4S)-4-Hydroxy-2,3,4,5-tetrahydrodipicolinate + NADH + H+ (R04198, EC 1.17.1.8). Catalysed by 4-hydroxy-tetrahydrodipicolinate reductase: CP976_31495. Alternatively: 2,3,4,5-Tetrahydrodipicolinate + NADP+ + H2O <=> (2S,4S)-4-Hydroxy-2,3,4,5-tetrahydrodipicolinate + NADPH + H+ (R04199, EC 1.17.1.8). Catalysed by 4-hydroxy-tetrahydrodipicolinate reductase: CP976_31495.
5) 2,3,4,5-Tetrahydrodipicolinate => N-Succinyl-2-L-amino-6-oxoheptanedioate. Succinyl-CoA + 2,3,4,5-Tetrahydrodipicolinate + H2O <=> CoA + N-Succinyl-2-L-amino-6-oxoheptanedioate (R04365, EC 2.3.1.117). Catalysed by 2,3,4,5-tetrahydropyridine-2,6-dicarboxylate N-succinyltransferase: dapD (CP976_10975).
6) N-Succinyl-2-L-amino-6-oxoheptanedioate => N-Succinyl-LL-2,6-diaminoheptanedioate. N-Succinyl-LL-2,6-diaminoheptanedioate + 2-Oxoglutarate <=> N-Succinyl-2-L-amino-6-oxoheptanedioate + L-Glutamate (R04475, EC 2.6.1.17). Catalysed by acetylornithine/N-succinyldiaminopimelate aminotransferase: CP976_08965; N-succinyldiaminopimelate aminotransferase: dapC (CP976_23510).
7) N-Succinyl-LL-2,6-diaminoheptanedioate => LL-2,6-Diaminoheptanedioate. N-Succinyl-LL-2,6-diaminoheptanedioate + H2O <=> Succinate + LL-2,6-Diaminoheptanedioate (R02734, EC 3.5.1.18). Catalysed by succinyl-diaminopimelate desuccinylase: CP976_01445, CP976_28190.
8) LL-2,6-Diaminoheptanedioate <=> meso-2,6-Diaminoheptanedioate (R02735, EC 5.1.1.7). Catalysed by diaminopimelate epimerase: CP976_31785.
9) meso-2,6-Diaminoheptanedioate => L-Lysine. meso-2,6-Diaminoheptanedioate <=> L-Lysine + CO2 (R00451, EC 4.1.1.20). Catalysed by diaminopimelate decarboxylase: CP976_08660, CP976_17905, lysA (CP976_29420), CP976_32775, CP976_38705.

[Reaction sequence 3]
1) 5-Phospho-alpha-D-ribose 1-diphosphate => 1-(5-Phospho-D-ribosyl)-ATP. 1-(5-Phospho-D-ribosyl)-ATP + Diphosphate <=> ATP + 5-Phospho-alpha-D-ribose 1-diphosphate (R01071, EC 2.4.2.17). Catalysed by ATP phosphoribosyltransferase: CP976_08170.
2) 1-(5-Phospho-D-ribosyl)-ATP => Phosphoribosyl-AMP. 1-(5-Phospho-D-ribosyl)-ATP + H2O <=> Phosphoribosyl-AMP + Diphosphate (R04035, EC 3.6.1.31). Catalysed by phosphoribosyl-ATP pyrophosphohydrolase: CP976_08175.
3) Phosphoribosyl-AMP => 5-(5-Phospho-D-ribosylaminoformimino)-1-(5-phosphoribosyl)-imidazole-4-carboxamide. Phosphoribosyl-AMP + H2O <=> 5-(5-Phospho-D-ribosylaminoformimino)-1-(5-phosphoribosyl)-imidazole-4-carboxamide (R04037, EC 3.5.4.19). Catalysed by phosphoribosyl-AMP cyclohydrolase: hisI (CP976_11865).
4) 5-(5-Phospho-D-ribosylaminoformimino)-1-(5-phosphoribosyl)-imidazole-4-carboxamide <=> N-(5'-Phospho-D-1'-ribulosylformimino)-5-amino-1-(5''-phospho-D-ribosyl)-4-imidazolecarboxamide (R04640, EC 5.3.1.16). Catalysed by phosphoribosyl isomerase A: priA (CP976_11885).
5) N-(5'-Phospho-D-1'-ribulosylformimino)-5-amino-1-(5''-phospho-D-ribosyl)-4-imidazolecarboxamide => D-erythro-1-(Imidazol-4-yl)glycerol 3-phosphate. N-(5'-Phospho-D-1'-ribulosylformimino)-5-amino-1-(5''-phospho-D-ribosyl)-4-imidazolecarboxamide + L-Glutamine <=> D-erythro-1-(Imidazol-4-yl)glycerol 3-phosphate + 1-(5'-Phosphoribosyl)-5-amino-4-imidazolecarboxamide + L-Glutamate (R04558, EC 4.3.2.10). Catalysed by imidazole glycerol-phosphate synthase subunit HisF: hisF (CP976_11875); imidazole glycerol-phosphate synthase subunit HisH: hisH (CP976_11890).
6) D-erythro-1-(Imidazol-4-yl)glycerol 3-phosphate => 3-(Imidazol-4-yl)-2-oxopropyl phosphate. D-erythro-1-(Imidazol-4-yl)glycerol 3-phosphate <=> 3-(Imidazol-4-yl)-2-oxopropyl phosphate + H2O (R03457, EC 4.2.1.19). Catalysed by imidazoleglycerol-phosphate dehydratase: hisB (CP976_11895).
7) 3-(Imidazol-4-yl)-2-oxopropyl phosphate => L-Histidinol phosphate. L-Histidinol phosphate + 2-Oxoglutarate <=> 3-(Imidazol-4-yl)-2-oxopropyl phosphate + L-Glutamate (R03243, EC 2.6.1.9). Catalysed by histidinol-phosphate aminotransferase: CP976_10555, CP976_11900, hisC (CP976_21750).
8) L-Histidinol phosphate => L-Histidinol. L-Histidinol phosphate + H2O <=> L-Histidinol + Orthophosphate (R03013, EC 3.1.3.15). Catalysed by histidinol-phosphatase: hisN (CP976_28665).
9) L-Histidinol => L-Histidinal. L-Histidinol + NAD+ <=> L-Histidinal + NADH + H+ (R03012, EC 1.1.1.23). Catalysed by histidinol dehydrogenase: hisD (CP976_11905).
10) L-Histidinal => L-Histidine. L-Histidinal + H2O + NAD+ <=> L-Histidine + NADH + H+ (R01163, EC 1.1.1.23). Catalysed by histidinol dehydrogenase: hisD.

[Reaction sequence 4]
1) Glycerone phosphate <=> D-Glyceraldehyde 3-phosphate. D-Glyceraldehyde 3-phosphate <=> Glycerone phosphate (R01015, EC 5.3.1.1). Catalysed by triosephosphate isomerase (TIM): CP976_11160.
2) D-Glyceraldehyde 3-phosphate <=> 3-Phospho-D-glyceroyl phosphate. D-Glyceraldehyde 3-phosphate + Orthophosphate + NAD+ <=> 3-Phospho-D-glyceroyl phosphate + NADH + H+ (R01061, EC 1.2.1.12). Catalysed by glyceraldehyde 3-phosphate dehydrogenase (phosphorylating): gap (CP976_00640), gap (CP976_11170), CP976_40020.
3) 3-Phospho-D-glyceroyl phosphate <=> 3-Phospho-D-glycerate. ATP + 3-Phospho-D-glycerate <=> ADP + 3-Phospho-D-glyceroyl phosphate (R01512, EC 2.7.2.3). Catalysed by phosphoglycerate kinase: CP976_11165.
4) 3-Phospho-D-glycerate <=> 2-Phospho-D-glycerate. 2-Phospho-D-glycerate <=> 3-Phospho-D-glycerate (R01518, EC 5.4.2.11). Catalysed by 2,3-bisphosphoglycerate-dependent phosphoglycerate mutase: CP976_20250; 2,3-bisphosphoglycerate-dependent phosphoglycerate mutase: CP976_03935.
5) 2-Phospho-D-glycerate <=> Phosphoenolpyruvate. 2-Phospho-D-glycerate <=> Phosphoenolpyruvate + H2O (R00658, EC 4.2.1.11). Catalysed by enolase 1/2/3: CP976_18085.
6) Phosphoenolpyruvate => Pyruvate. ATP + Pyruvate <=> ADP + Phosphoenolpyruvate (R00200, EC 2.7.1.40). Catalysed by pyruvate kinase: pyk (CP976_11625), pyk (CP976_29805).

[Reaction sequence 5]
1) L-Aspartate => 4-Phospho-L-aspartate. Reaction R00480 (CP976_23715), as in step 1 of reaction sequence 2.
2) 4-Phospho-L-aspartate => L-Aspartate 4-semialdehyde. Reaction R02291 (CP976_15485, CP976_23720), as in step 2 of reaction sequence 2.
3) L-Aspartate 4-semialdehyde => L-Homoserine. L-Homoserine + NAD+ <=> L-Aspartate 4-semialdehyde + NADH + H+ (R01773, EC 1.1.1.3). Catalysed by homoserine dehydrogenase: CP976_29425. Alternatively: L-Homoserine + NADP+ <=> L-Aspartate 4-semialdehyde + NADPH + H+ (R01775, EC 1.1.1.3). Catalysed by homoserine dehydrogenase: CP976_29425.
4) L-Homoserine => O-Phospho-L-homoserine. ATP + L-Homoserine <=> ADP + O-Phospho-L-homoserine (R01771, EC 2.7.1.39). Catalysed by homoserine kinase: CP976_29435.
5) O-Phospho-L-homoserine => L-Threonine. O-Phospho-L-homoserine + H2O <=> L-Threonine + Orthophosphate (R01466, EC 4.2.3.1). Catalysed by threonine synthase: CP976_20015, CP976_29430.

[Reaction sequence 6]
1) L-Glutamate => N-Acetyl-L-glutamate. Acetyl-CoA + L-Glutamate <=> CoA + N-Acetyl-L-glutamate (R00259, EC 2.3.1.1). Catalysed by amino-acid N-acetyltransferase: CP976_24510; glutamate N-acetyltransferase / amino-acid N-acetyltransferase: argJ (CP976_08975); N-acetylglutamate synthase: CP976_28165.
2) N-Acetyl-L-glutamate => N-Acetyl-L-glutamate 5-phosphate. ATP + N-Acetyl-L-glutamate <=> ADP + N-Acetyl-L-glutamate 5-phosphate (R02649, EC 2.7.2.8). Catalysed by acetylglutamate kinase: argB (CP976_08970), argB (CP976_37715).
3) N-Acetyl-L-glutamate 5-phosphate => N-Acetyl-L-glutamate 5-semialdehyde. N-Acetyl-L-glutamate 5-semialdehyde + Orthophosphate + NADP+ <=> N-Acetyl-L-glutamate 5-phosphate + NADPH + H+ (R03443, EC 1.2.1.38). Catalysed by N-acetyl-gamma-glutamyl-phosphate reductase: CP976_08980.
4) N-Acetyl-L-glutamate 5-semialdehyde => N-Acetylornithine. N-Acetylornithine + 2-Oxoglutarate <=> N-Acetyl-L-glutamate 5-semialdehyde + L-Glutamate (R02283, EC 2.6.1.11). Catalysed by acetylornithine/N-succinyldiaminopimelate aminotransferase: CP976_08965.
5) N-Acetylornithine => L-Ornithine. N-Acetylornithine + L-Glutamate <=> L-Ornithine + N-Acetyl-L-glutamate (R02282, EC 2.3.1.35). Catalysed by glutamate N-acetyltransferase / amino-acid N-acetyltransferase: argJ.

[Reaction sequence 7]
1) D-Fructose 6-phosphate + D-Glyceraldehyde 3-phosphate <=> D-Erythrose 4-phosphate + D-Xylulose 5-phosphate (R01067, EC 2.2.1.1). Catalysed by transketolase: CP976_02560, CP976_02565, CP976_02590, CP976_02595, CP976_11075, CP976_35430, CP976_36475, CP976_37265.
2) D-Erythrose 4-phosphate + D-Fructose 6-phosphate <=> Sedoheptulose 7-phosphate + D-Glyceraldehyde 3-phosphate. Sedoheptulose 7-phosphate + D-Glyceraldehyde 3-phosphate <=> D-Erythrose 4-phosphate + D-Fructose 6-phosphate (R08575, EC 2.2.1.2). Catalysed by transaldolase: tal (CP976_00535), tal (CP976_11080), tal (CP976_36470).
3) Sedoheptulose 7-phosphate + D-Glyceraldehyde 3-phosphate <=> D-Ribose 5-phosphate + D-Xylulose 5-phosphate (R01641, EC 2.2.1.1). Catalysed by transketolase: CP976_02560, CP976_02565, CP976_02590, CP976_02595, CP976_11075, CP976_35430, CP976_36475, CP976_37265.
4) D-Xylulose 5-phosphate <=> D-Ribulose 5-phosphate. D-Ribulose 5-phosphate <=> D-Xylulose 5-phosphate (R01529, EC 5.1.3.1). Catalysed by ribulose-phosphate 3-epimerase: rpe (CP976_08290).
5) D-Ribulose 5-phosphate <=> D-Ribose 5-phosphate. D-Ribose 5-phosphate <=> D-Ribulose 5-phosphate (R01056, EC 5.3.1.6). Catalysed by ribose 5-phosphate isomerase B: CP976_06515, CP976_15295.

[Reaction sequence 8]
1) 3-Phospho-D-glycerate <=> 3-Phosphonooxypyruvate. 3-Phospho-D-glycerate + NAD+ <=> 3-Phosphonooxypyruvate + NADH + H+ (R01513, EC 1.1.1.95). Catalysed by D-3-phosphoglycerate dehydrogenase / 2-oxoglutarate reductase: CP976_15380, CP976_30420.
2) 3-Phosphonooxypyruvate <=> O-Phospho-L-serine. O-Phospho-L-serine + 2-Oxoglutarate <=> 3-Phosphonooxypyruvate + L-Glutamate (R04173, EC 2.6.1.52). Catalysed by phosphoserine aminotransferase: serC (CP976_19700).
3) O-Phospho-L-serine => L-Serine. O-Phospho-L-serine + H2O <=> L-Serine + Orthophosphate (R00582, EC 3.1.3.3). Catalysed by phosphoserine phosphatase: serB (CP976_10240).

[Reaction sequence 9]
1) Oxaloacetate + Acetyl-CoA => Citrate. Citrate + CoA <=> Acetyl-CoA + H2O + Oxaloacetate (R00351, EC 2.3.3.1). Catalysed by citrate synthase: CP976_15910, CP976_19610, CP976_31990, CP976_31995.
2) Citrate => Isocitrate. Citrate <=> cis-Aconitate + H2O (R01325, EC 4.2.1.3). Catalysed by aconitate hydratase A / 2-methylisocitrate dehydratase: CP976_33060. Then: Isocitrate <=> cis-Aconitate + H2O (R01900, EC 4.2.1.3). Catalysed by aconitate hydratase A / 2-methylisocitrate dehydratase: CP976_33060. Alternatively: Citrate <=> Isocitrate (R01324, EC 4.2.1.3). Catalysed by aconitate hydratase A / 2-methylisocitrate dehydratase: CP976_33060.
3) Isocitrate => 2-Oxoglutarate. Isocitrate + NADP+ <=> Oxalosuccinate + NADPH + H+ (R01899, EC 1.1.1.42). Catalysed by isocitrate dehydrogenase: CP976_37595. Then: Oxalosuccinate <=> 2-Oxoglutarate + CO2 (R00268, EC 1.1.1.42). Catalysed by isocitrate dehydrogenase: CP976_37595. Alternatively: Isocitrate + NADP+ <=> 2-Oxoglutarate + CO2 + NADPH + H+ (R00267, EC 1.1.1.42). Catalysed by isocitrate dehydrogenase: CP976_37595.

[Reaction sequence 10]
1) L-Glutamate => L-Glutamyl 5-phosphate. ATP + L-Glutamate <=> ADP + L-Glutamyl 5-phosphate (R00239, EC 2.7.2.11). Catalysed by glutamate 5-kinase: CP976_15085.
2) L-Glutamyl 5-phosphate => L-Glutamate 5-semialdehyde. L-Glutamate 5-semialdehyde + Orthophosphate + NADP+ <=> L-Glutamyl 5-phosphate + NADPH + H+ (R03313, EC 1.2.1.41). Catalysed by glutamate-5-semialdehyde dehydrogenase: CP976_15075.
3) L-Glutamate 5-semialdehyde => (S)-1-Pyrroline-5-carboxylate. L-Glutamate 5-semialdehyde <=> (S)-1-Pyrroline-5-carboxylate + H2O (R03314). Non-enzymatic.
4) (S)-1-Pyrroline-5-carboxylate => L-Proline. L-Proline + NADP+ <=> (S)-1-Pyrroline-5-carboxylate + NADPH + H+ (R01251, EC 1.5.1.2). Catalysed by pyrroline-5-carboxylate reductase: proC (CP976_24690).

[Reaction sequence 11]
1) Carbamoyl phosphate + L-Ornithine => L-Citrulline. Carbamoyl phosphate + L-Ornithine <=> Orthophosphate + L-Citrulline (R01398, EC 2.1.3.3). Catalysed by ornithine carbamoyltransferase: CP976_24070, argF (CP976_32700).
2) L-Citrulline + L-Aspartate => N-(L-Arginino)succinate. ATP + L-Citrulline + L-Aspartate <=> AMP + Diphosphate + N-(L-Arginino)succinate (R01954, EC 6.3.4.5). Catalysed by argininosuccinate synthase: CP976_08925, CP976_34555.
3) N-(L-Arginino)succinate => L-Arginine + Fumarate. N-(L-Arginino)succinate <=> Fumarate + L-Arginine (R01086, EC 4.3.2.1). Catalysed by argininosuccinate lyase: argH (CP976_08920).

[Reaction sequence 12]
1) L-Serine + L-Homocysteine => L-Cystathionine. L-Serine + L-Homocysteine <=> L-Cystathionine + H2O (R01290, EC 4.2.1.22). Catalysed by cystathionine beta-synthase: CP976_18005.
2) L-Cystathionine => L-Cysteine. L-Cystathionine + H2O <=> L-Cysteine + Ammonia + 2-Oxobutanoate (R01001, EC 4.4.1.1). Catalysed by cystathionine gamma-lyase: CP976_21810.

[Reaction sequence 13 (genes listed for only part of it)]
1) L-Aspartate => 4-Phospho-L-aspartate. Reaction R00480 (CP976_23715), as in step 1 of reaction sequence 2.
2) 4-Phospho-L-aspartate => L-Aspartate 4-semialdehyde. Reaction R02291 (CP976_15485, CP976_23720), as in step 2 of reaction sequence 2.
3) L-Aspartate 4-semialdehyde => L-Homoserine. Reaction R01773 (CP976_29425), as in step 3 of reaction sequence 5. Alternatively: Reaction R01775 (CP976_29425), as in step 3 of reaction sequence 5.
4) L-Homoserine => O-Succinyl-L-homoserine. Reaction R01777. No gene is listed for this step.
5) O-Succinyl-L-homoserine => L-Cystathionine. O-Succinyl-L-homoserine + L-Cysteine <=> L-Cystathionine + Succinate (R03260, EC 2.5.1.48). Catalysed by cystathionine gamma-synthase: CP976_27445.
6) From the product of step 3: L-Homoserine => O-Phospho-L-homoserine. Reaction R01771 (CP976_29435), as in step 4 of reaction sequence 5.
7) O-Phospho-L-homoserine => L-Cystathionine. Reaction R13363. No gene is listed for this step.
8) L-Cystathionine => L-Homocysteine. L-Cystathionine + H2O <=> L-Homocysteine + Ammonia + Pyruvate (R01286, EC 4.4.1.13). Catalysed by cysteine-S-conjugate beta-lyase: CP976_39475.
9) L-Homocysteine => L-Methionine. 5-Methyltetrahydrofolate + L-Homocysteine <=> Tetrahydrofolate + L-Methionine (R00946, EC 2.1.1.13). Catalysed by 5-methyltetrahydrofolate--homocysteine methyltransferase: metH (CP976_09370).

[Reaction sequence 14 (genes listed for only part of it)]
1) Phosphoenolpyruvate + D-Erythrose 4-phosphate => 2-Dehydro-3-deoxy-D-arabino-heptonate 7-phosphate. Phosphoenolpyruvate + D-Erythrose 4-phosphate + H2O <=> 2-Dehydro-3-deoxy-D-arabino-heptonate 7-phosphate + Orthophosphate (R01826, EC 2.5.1.54). Catalysed by 3-deoxy-7-phosphoheptulonate synthase: CP976_12235.
2) 2-Dehydro-3-deoxy-D-arabino-heptonate 7-phosphate => 3-Dehydroquinate. 2-Dehydro-3-deoxy-D-arabino-heptonate 7-phosphate <=> 3-Dehydroquinate + Orthophosphate (R03083, EC 4.2.3.4). Catalysed by 3-dehydroquinate synthase: CP976_08410.
3) 3-Dehydroquinate => 3-Dehydroshikimate. 3-Dehydroquinate <=> 3-Dehydroshikimate + H2O (R03084, EC 4.2.1.10). Catalysed by 3-dehydroquinate dehydratase II: aroQ (CP976_11255).
4) 3-Dehydroshikimate => Shikimate. Reaction R02413. No gene is listed for this step.
5) Shikimate => Shikimate 3-phosphate. ATP + Shikimate <=> ADP + Shikimate 3-phosphate (R02412, EC 2.7.1.71). Catalysed by shikimate kinase: CP976_08415.
6) Shikimate 3-phosphate => 5-O-(1-Carboxyvinyl)-3-phosphoshikimate. Phosphoenolpyruvate + Shikimate 3-phosphate <=> Orthophosphate + 5-O-(1-Carboxyvinyl)-3-phosphoshikimate (R03460, EC 2.5.1.19). Catalysed by 3-phosphoshikimate 1-carboxyvinyltransferase: aroA (CP976_28685).
7) 5-O-(1-Carboxyvinyl)-3-phosphoshikimate => Chorismate. 5-O-(1-Carboxyvinyl)-3-phosphoshikimate <=> Chorismate + Orthophosphate (R01714, EC 4.2.3.5). Catalysed by chorismate synthase: aroC (CP976_08420).

[Reaction sequence 15]
1) Chorismate => Anthranilate. Chorismate + Ammonia <=> Anthranilate + Pyruvate + H2O (R00985, EC 4.1.3.27). Catalysed by anthranilate synthase component I: CP976_11860, CP976_38515. Alternatively: Chorismate + L-Glutamine <=> Anthranilate + Pyruvate + L-Glutamate (R00986, EC 4.1.3.27). Catalysed by anthranilate synthase component I: CP976_11860, CP976_38515.
2) Anthranilate => N-(5-Phospho-D-ribosyl)anthranilate. N-(5-Phospho-D-ribosyl)anthranilate + Diphosphate <=> Anthranilate + 5-Phospho-alpha-D-ribose 1-diphosphate (R01073, EC 2.4.2.18). Catalysed by anthranilate phosphoribosyltransferase: trpD (CP976_12410).
3) N-(5-Phospho-D-ribosyl)anthranilate <=> 1-(2-Carboxyphenylamino)-1-deoxy-D-ribulose 5-phosphate (R03509, EC 5.3.1.24). Catalysed by phosphoribosyl isomerase A: priA.
4) 1-(2-Carboxyphenylamino)-1-deoxy-D-ribulose 5-phosphate => Indoleglycerol phosphate. 1-(2-Carboxyphenylamino)-1-deoxy-D-ribulose 5-phosphate <=> Indoleglycerol phosphate + CO2 + H2O (R03508, EC 4.1.1.48). Catalysed by indole-3-glycerol phosphate synthase: trpC (CP976_11840).
5) Indoleglycerol phosphate => L-Tryptophan. L-Serine + Indoleglycerol phosphate <=> L-Tryptophan + D-Glyceraldehyde 3-phosphate + H2O (R02722, EC 4.2.1.20). Catalysed by tryptophan synthase alpha chain: CP976_11825; tryptophan synthase beta chain: trpB (CP976_11830).

[Reaction sequence 16]
1) Chorismate <=> Prephenate (R01715, EC 5.4.99.5). Catalysed by chorismate mutase: CP976_11665; chorismate mutase: CP976_00040, CP976_06040, CP976_26535; chorismate mutase: aroH (CP976_09995).
2) Prephenate => Phenylpyruvate. Prephenate <=> Phenylpyruvate + H2O + CO2 (R01373, EC 4.2.1.51). Catalysed by prephenate dehydratase: pheA (CP976_21665).
3) Phenylpyruvate => L-Phenylalanine. L-Phenylalanine + 2-Oxoglutarate <=> Phenylpyruvate + L-Glutamate (R00694, EC 2.6.1.1, 2.6.1.9). Catalysed by aspartate aminotransferase: CP976_25890; histidinol-phosphate aminotransferase: CP976_10555, CP976_11900, hisC.

[Reaction sequence 17]
1) Chorismate => Prephenate. Reaction R01715 (CP976_11665, CP976_00040, CP976_06040, CP976_26535, aroH), as in step 1 of reaction sequence 16.
2) Prephenate => 3-(4-Hydroxyphenyl)pyruvate. Prephenate + NAD+ <=> 3-(4-Hydroxyphenyl)pyruvate + CO2 + NADH + H+ (R01728, EC 1.3.1.12). Catalysed by prephenate dehydrogenase: CP976_09990.
3) 3-(4-Hydroxyphenyl)pyruvate => L-Tyrosine. L-Tyrosine + 2-Oxoglutarate <=> 3-(4-Hydroxyphenyl)pyruvate + L-Glutamate (R00734, EC 2.6.1.1, 2.6.1.9). Catalysed by aspartate aminotransferase: CP976_25890; histidinol-phosphate aminotransferase: CP976_10555, CP976_11900, hisC.

[Reaction sequence 18 (genes listed for only part of it)]
1) Pyruvate => (R)-2-Methylmalate. Reaction R07399. No gene is listed for this step.
2) (R)-2-Methylmalate => 2-Methylmaleate. (R)-2-Methylmalate <=> 2-Methylmaleate + H2O (R03896, EC 4.2.1.35). Catalysed by 3-isopropylmalate/(R)-2-methylmalate dehydratase large subunit: leuC (CP976_30700); 3-isopropylmalate/(R)-2-methylmalate dehydratase small subunit: leuD (CP976_30705).
3) 2-Methylmaleate => D-erythro-3-Methylmalate. 2-Methylmaleate + H2O <=> D-erythro-3-Methylmalate (R03898, EC 4.2.1.35). Catalysed by 3-isopropylmalate/(R)-2-methylmalate dehydratase large subunit: leuC; 3-isopropylmalate/(R)-2-methylmalate dehydratase small subunit: leuD.
4) D-erythro-3-Methylmalate => 2-Oxobutanoate. 2-Oxobutanoate + CO2 + NADH + H+ <=> D-erythro-3-Methylmalate + NAD+ (R00994, EC 1.1.1.85). Catalysed by 3-isopropylmalate dehydrogenase: CP976_30490.

[Reaction sequence 19 (genes listed for only part of it)]
1) D-Ribulose 5-phosphate + Formaldehyde <=> D-arabino-Hex-3-ulose 6-phosphate. Reaction R05338. No gene is listed for this step.
2) D-arabino-Hex-3-ulose 6-phosphate <=> D-Fructose 6-phosphate. Reaction R05339. No gene is listed for this step.
3) D-Fructose 6-phosphate <=> D-Fructose 1,6-bisphosphate. ATP + D-Fructose 6-phosphate <=> ADP + D-Fructose 1,6-bisphosphate (R00756, EC 2.7.1.11). Catalysed by ATP-dependent phosphofructokinase / diphosphate-dependent phosphofructokinase: CP976_06445, CP976_12250, CP976_29820.
4) D-Fructose 1,6-bisphosphate <=> D-Glyceraldehyde 3-phosphate. D-Fructose 1,6-bisphosphate <=> Glycerone phosphate + D-Glyceraldehyde 3-phosphate (R01068, EC 4.1.2.13). Catalysed by fructose-bisphosphate aldolase, class II: CP976_04595, CP976_05580, CP976_23545.

[Further reactions]
- L-Threonine => 2-Oxobutanoate. L-Threonine <=> 2-Oxobutanoate + Ammonia (R00996, EC 4.3.1.19). Catalysed by threonine dehydratase: CP976_27465.
- L-Methionine => S-Adenosyl-L-methionine. Orthophosphate + Diphosphate + S-Adenosyl-L-methionine <=> ATP + L-Methionine + H2O (R00177, EC 2.5.1.6). Catalysed by S-adenosylmethionine synthetase: CP976_08320.
- L-Arginine => L-Ornithine + Urea. L-Arginine + H2O <=> L-Ornithine + Urea (R00551, EC 3.5.3.1). Catalysed by arginase: CP976_36975.
- L-Arogenate => L-Phenylalanine. L-Arogenate <=> L-Phenylalanine + H2O + CO2 (R00691, EC 4.2.1.51). Catalysed by prephenate dehydratase: pheA.
- D-Ribose 5-phosphate => 5-Phospho-alpha-D-ribose 1-diphosphate. ATP + D-Ribose 5-phosphate <=> AMP + 5-Phospho-alpha-D-ribose 1-diphosphate (R01049, EC 2.7.6.1). Catalysed by ribose-phosphate pyrophosphokinase: CP976_18275.
- N6-(L-1,3-Dicarboxypropyl)-L-lysine => L-Lysine. N6-(L-1,3-Dicarboxypropyl)-L-lysine + NAD+ + H2O <=> L-Lysine + 2-Oxoglutarate + NADH + H+ (R00715, EC 1.5.1.7). Catalysed by saccharopine dehydrogenase (NAD+, L-lysine forming): CP976_36405.
- L-Aspartate 4-semialdehyde => L-2,4-Diaminobutanoate. L-Glutamate + L-Aspartate 4-semialdehyde <=> 2-Oxoglutarate + L-2,4-Diaminobutanoate (R06977, EC 2.6.1.76). Catalysed by diaminobutyrate-2-oxoglutarate transaminase: ectB (CP976_10595), CP976_31815.
- 3-Methyl-2-oxobutanoic acid => alpha-Isopropylmalate. alpha-Isopropylmalate + CoA <=> Acetyl-CoA + 3-Methyl-2-oxobutanoic acid + H2O (R01213, EC 2.3.3.13). Catalysed by 2-isopropylmalate synthase: leuA (CP976_14740), CP976_30520.
- alpha-Isopropylmalate => (2R,3S)-3-Isopropylmalate. (2R,3S)-3-Isopropylmalate <=> alpha-Isopropylmalate (R10170, EC 4.2.1.33). Catalysed by 3-isopropylmalate/(R)-2-methylmalate dehydratase large subunit: leuC; 3-isopropylmalate/(R)-2-methylmalate dehydratase small subunit: leuD.
- (2R,3S)-3-Isopropylmalate => 4-Methyl-2-oxopentanoate. (2R,3S)-3-Isopropylmalate + NAD+ <=> 4-Methyl-2-oxopentanoate + CO2 + NADH + H+ (R10052, EC 1.1.1.85). Catalysed by 3-isopropylmalate dehydrogenase: CP976_30490.
- L-Aspartate <=> Oxaloacetate. L-Aspartate + 2-Oxoglutarate <=> Oxaloacetate + L-Glutamate (R00355, EC 2.6.1.1). Catalysed by aspartate aminotransferase: CP976_25890.
- L-Aspartate => L-Asparagine. ATP + L-Aspartate + L-Glutamine + H2O <=> AMP + Diphosphate + L-Asparagine + L-Glutamate (R00578, EC 6.3.5.4). Catalysed by asparagine synthase (glutamine-hydrolysing): asnB (CP976_05735), CP976_14770, CP976_30655.
- L-Glutamate => L-Glutamine. ATP + L-Glutamate + Ammonia <=> ADP + Orthophosphate + L-Glutamine (R00253, EC 6.3.1.2). Catalysed by glutamine synthetase: CP976_09135, glnA (CP976_12695), CP976_12745, glnA (CP976_12900), CP976_37290.
- L-Glutamine => L-Glutamate. 2 L-Glutamate + NADP+ <=> L-Glutamine + 2-Oxoglutarate + NADPH + H+ (R00114, EC 1.4.1.13). Catalysed by glutamate synthase (NADPH) large chain: CP976_11775; glutamate synthase (NADPH) small chain: CP976_11360, CP976_11770.
- L-Threonine <=> Glycine. L-Threonine <=> Glycine + Acetaldehyde (R00751, EC 4.1.2.48). Catalysed by threonine aldolase: CP976_05130.
- Glycine <=> L-Serine. 5,10-Methylenetetrahydrofolate + Glycine + H2O <=> Tetrahydrofolate + L-Serine (R00945, EC 2.1.2.1). Catalysed by glycine hydroxymethyltransferase: CP976_02320, CP976_26860, CP976_29480, CP976_30165.
- L-Serine => Pyruvate. L-Serine <=> Pyruvate + Ammonia (R00220, EC 4.3.1.17, 4.3.1.19). Catalysed by L-serine dehydratase: CP976_30160; threonine dehydratase: CP976_27465.
- 2-Oxoglutarate <=> L-Glutamate. L-Alanine + 2-Oxoglutarate <=> Pyruvate + L-Glutamate (R00258, EC 2.6.1.2). Catalysed by alanine-synthesizing transaminase: CP976_27560, CP976_34730.
- (S)-1-Pyrroline-5-carboxylate => L-Proline. L-Proline + NAD+ <=> (S)-1-Pyrroline-5-carboxylate + NADH + H+ (R01248, EC 1.5.1.2). Catalysed by pyrroline-5-carboxylate reductase: proC.
- L-Histidinol => L-Histidine. L-Histidinol + 2 NAD+ + H2O <=> L-Histidine + 2 NADH + 2 H+ (R01158, EC 1.1.1.23). Catalysed by histidinol dehydrogenase: hisD.
- L-Leucine <=> 4-Methyl-2-oxopentanoate. L-Leucine + 2-Oxoglutarate <=> 4-Methyl-2-oxopentanoate + L-Glutamate (R01090, EC 2.6.1.42). Catalysed by branched-chain amino acid aminotransferase: CP976_08730, CP976_30495.

The pathway described above: Biosynthesis of amino acids - Streptomyces coeruleorubidus
KEGG pathway scoe01230
Class: Pathway map

[Modules complete in this genome]
- Valine/isoleucine biosynthesis, pyruvate => valine / 2-oxobutanoate => isoleucine (M00019)
- Serine biosynthesis, glycerate-3P => serine (M00020)
- Histidine biosynthesis, PRPP => histidine (M00026)
- Ornithine biosynthesis, glutamate => ornithine (M00028)
- Ectoine biosynthesis, aspartate => ectoine (M00033)
- Cysteine biosynthesis, homocysteine + serine => cysteine (M00338)
- Citrate cycle, first carbon oxidation, oxaloacetate => 2-oxoglutarate (M00010)
- Glycolysis, core module involving three-carbon compounds (M00002)
- PRPP biosynthesis, ribose-5P => PRPP (M00005)
- Pentose phosphate pathway, non-oxidative phase, fructose-6P => ribose-5P (M00007)
- Proline biosynthesis, glutamate => proline (M00015)
- Lysine biosynthesis, succinyl-DAP pathway, aspartate => lysine (M00016)
- Threonine biosynthesis, aspartate => homoserine => threonine (M00018)
- Isoleucine biosynthesis, threonine => 2-oxobutanoate => isoleucine (M00570)
- Leucine biosynthesis, 2-oxoisovalerate => 2-oxoisocaproate (M00432)
- Arginine biosynthesis, ornithine => arginine (M00844)
